Ascorbate and aldarate metabolism in an organism or community that the file does not name
Subsystem of Model Exported from COBRA Toolbox (emilpaulitz/PCM), a genome-scale metabolic model of an organism or community that the file does not name. It holds 9 reactions and 2 genes.

1. UDP-glucose:NAD+ 6-oxidoreductase
   H2O, water + UDP-Glucose + 2 NAD+ => 2 NADH + UDP-glucuronate  (chloroplast)
   Note: Evidence and GPR from Uniprot or BRENDA

2. UDP-glucuronate 4-epimerase
   UDP-glucuronate => UDP-D-galacturonate  (chloroplast)
   Note: Evidence and GPR from Uniprot or BRENDA

3. UDP-glucuronate 4-epimerase (reversible)
   UDP-D-galacturonate => UDP-glucuronate  (chloroplast)
   Note: Evidence and GPR from Uniprot or BRENDA

4. UTP:1-phospho-alpha-D-galacturonate uridylyltransferase;
   Diphosphate, Pyrophosphate + UDP-D-galacturonate => Uridine triphosphate + H+, proton + 1-Phospho-alpha-D-galacturonate  (chloroplast)
   Genes: ATKyr_1_3G29780
   Note: Imported from aragem model, gpr from Uniprot

5. UTP:1-phospho-alpha-D-galacturonate uridylyltransferase; (reversible)
   Uridine triphosphate + H+, proton + 1-Phospho-alpha-D-galacturonate => Diphosphate, Pyrophosphate + UDP-D-galacturonate  (chloroplast)
   Genes: ATKyr_1_3G29780
   Note: Imported from aragem model, gpr from Uniprot

6. UTP:1-phospho-alpha-D-galacturonate uridylyltransferase;
   Diphosphate, Pyrophosphate + UDP-D-galacturonate => Uridine triphosphate + H+, proton + 1-Phospho-alpha-D-galacturonate  (chloroplast)
   Genes: ATKyr_1_3G51160
   Note: Imported from aragem model, gpr from Uniprot

7. UTP:1-phospho-alpha-D-galacturonate uridylyltransferase; (reversible)
   Uridine triphosphate + H+, proton + 1-Phospho-alpha-D-galacturonate => Diphosphate, Pyrophosphate + UDP-D-galacturonate  (chloroplast)
   Genes: ATKyr_1_3G51160
   Note: Imported from aragem model, gpr from Uniprot

8. ATP:D-glucuronate 1-phosphotransferase
   Adenosine 5-triphosphate + H+, proton + D-Glucuronate => Adenosine 5-diphosphate + D-Glucuronate 1-phosphate  (chloroplast)
   Note: Evidence and GPR from Uniprot or BRENDA

9. GDP-beta-L-galactose:hexose 1-phosphate guanylyltransferase
   D-Mannose 1-phosphate + GDP-L-galactose => GDP-mannose + beta-L-Galactose 1-phosphate  (chloroplast)
   Note: Evidence and GPR from Uniprot or BRENDA

Genes: ATKyr_1_3G29780, ATKyr_1_3G51160